One subsystem of 1_base (AuReMe/MeneVal), a genome-scale metabolic model of an organism or community that the file does not name: 3 reactions and 4 genes.

- UDP-N-acetyl-α-D-glucosamine + di-trans,octa-cis-undecaprenyl phosphate → α-D-GlcNAc-PP-Und + UMP in the cytosol. Undecaprenyl-phosphate alpha-N-acetylglucosaminyltransferase, encoded by c4704.
- UDP-N-acetyl-α-D-mannosaminuronate + α-D-GlcNAc-PP-Und → β-D-ManNAcA-(1→4)-α-D-GlcNAc-PP-Und + UDP + H+ in the cytosol. Probable UDP-N-acetyl-D-mannosaminuronic acid transferase, encoded by c4716.
- dTDP-4-acetamido-α-D-fucose + β-D-ManNAcA-(1→4)-α-D-GlcNAc-PP-Und → H+ + α-D-Fuc4NAc-(1→4)-β-D-ManNAcA-(1→4)-GlcNAc-PP-Und + dTDP in the cytosol. 4-alpha-L-fucosyltransferase, encoded by (c4715) or (c4714).

Genes: c4715, c4714, c4704, c4716

Subsystem: enterobacterial common antigen biosynthesis